1302.83 (emmamglass/PATHGENN): Lysine biosynthesis
Organism: Streptococcus gordonii
13 reactions and 18 genes.
The model file names no subsystems; reactions are grouped by the subsystem or pathway that their identifiers have in BiGG, VMH, KEGG or MetaCyc, so a group may be only a fragment of its pathway.
The model names genes by KEGG entries, such as cad:Curi_c14420. These are probably homologs, not this organism's own genes.

- 2-Oxoglutarate + L-2-Aminoadipate <=> 2-Oxoadipate + L-Glutamate in the cytosol. 2-Aminoadipic Aminotransferase (EC 2.6.1.39), encoded by cad:Curi_c14420.
- N-Succinyl-L-2,6-diaminopimelate + 2-Oxoglutarate <=> N-Succinyl-L-2-amino-6-oxopimelate + L-Glutamate in the cytosol. N-Succinyl-L-2,6-Diaminoheptanedioate:2-Oxoglutarate Amino-Transferase (EC 2.6.1.17), encoded by ssa:SSA_0760.
- 2-Oxoglutarate + N-acetyl-LL-2,6-diaminopimelate <=> L-2-Acetamido-6-oxopimelate + L-Glutamate in the cytosol. Acetyl-L,L-diaminopimelate aminotransferase (EC 2.6.1.-), encoded by sgo:SGO_0030.
- Succinyl-CoA + tetrahydrodipicolinate + H2O <=> N-Succinyl-L-2-amino-6-oxopimelate + CoA in the cytosol. Succinyl-Coa:2,3,4,5-Tetrahydropyridine-2,6-Dicarboxylate N-Succinyltransferase (EC 2.3.1.117), encoded by sgo:SGO_0158.
- N-Succinyl-L-2,6-diaminopimelate + H2O <=> LL-2,6-Diaminopimelate + Succinate in the cytosol. N-Succinyl-LL-2,6-diaminoheptanedioate amidohydrolase (EC 3.5.1.18), encoded by stc:str1127 or sgo:SGO_0459 or lacy:A4V08_35160 or sst:SSUST3_0784 or teu:TEU_01310.
- N-acetyl-LL-2,6-diaminopimelate + H2O <=> LL-2,6-Diaminopimelate + Acetate in the cytosol. N6-Acetyl-LL-2,6-diaminoheptanedioate amidohydrolase (EC 3.5.1.47), encoded by lsl:LSL_0469 or ssa:SSA_2173 or sgo:SGO_0159.
- LL-2,6-Diaminopimelate => meso-2,6-Diaminopimelate in the cytosol. LL-2,6-Diaminoheptanedioate 2-epimerase (EC 5.1.1.7), no gene assigned.
- meso-2,6-Diaminopimelate + H+ => CO2 + L-Lysine in the cytosol. DAP-decarboxylase (EC 4.1.1.20), encoded by ssa:SSA_1787.
- ATP + meso-2,6-Diaminopimelate + UDP-N-acetylmuramoyl-L-alanyl-D-glutamate => UDP-N-acetylmuramoyl-L-alanyl-D-gamma-glutamyl-meso-2-6-diaminopimelate + ADP + Phosphate + H+ in the cytosol. Udp-N-Acetylmuramoyl-L-Alanyl-D-Glutamate:(L)-Meso-2,6-Diaminoheptanedioate Gamma-Ligase (Adp-Forming) (EC 6.3.2.13), no gene assigned.
- Ala-Ala + UDP-N-acetylmuramoyl-L-alanyl-D-gamma-glutamyl-meso-2-6-diaminopimelate + ATP <=> UDP-N-acetylmuramoyl-L-alanyl-D-glutamyl-6-carboxy-L-lysyl-D-alanyl- D-alanine + ADP + Phosphate + H+ in the cytosol. UDP-N-acetylmuramoyl-L-alanyl-D-glutamyl-meso-2,6-diaminopimeloyl-D-alanyl-D-alanine synthetase (EC 6.3.2.10, 6.3.2.15), encoded by slac:SKTS_14590 or halk:CUU95_12670 or ssa:SSA_0692.
- NAD + tetrahydrodipicolinate <=> Dihydrodipicolinate + NADH + H+ in the cytosol. (S)-2,3,4,5-tetrahydropyridine-2,6-dicarboxylate:NAD(P)+ oxidoreductase (EC 1.3.1.26), encoded by sgo:SGO_1116.
- NADP + tetrahydrodipicolinate <=> NADPH + H+ + Dihydrodipicolinate in the cytosol. (S)-2,3,4,5-tetrahydropyridine-2,6-dicarboxylate:NAD(P)+ oxidoreductase (EC 1.3.1.26), encoded by sgo:SGO_1116.
- C-terminal L-glutamo group(2-) + ATP + L-2-Aminoadipate <=> C-terminal-L-glutamyl-gamma-L-alpha-aminoadipate(3-) + ADP + Phosphate + H+ in the cytosol. LysW:L-2-aminoadipate ligase (ADP-forming) (EC 6.3.2.-, 6.3.2.43), encoded by pai:PAE1240.